One subsystem of blankName (QuantitativeBiology/ai-hackathon-humangem), a genome-scale metabolic model of Homo sapiens: 45 reactions and 43 genes.

1. MAR07200, EC 2.4.2.26
   [protein]-L-serine + UDP-xylose → H+ + UDP + Xyl-L-Ser-[protein]  (endoplasmic reticulum)
   Genes: XYLT2 or XYLT1

2. MAR07202, EC 2.4.1.133
   UDP-galactose + Xyl-L-Ser-[protein] → Gal-Xyl-L-Ser-[protein] + H+ + UDP  (Golgi apparatus)
   Genes: B4GALT7

3. MAR07203, EC 2.4.1.134
   Gal-Xyl-L-Ser-[protein] + UDP-galactose → Gal2-Xyl-L-Ser-[protein] + H+ + UDP  (Golgi apparatus)
   Genes: B3GALT6

4. MAR07205, EC 2.4.1.135
   Gal2-Xyl-L-Ser-[protein] + UDP-glucuronate → 3-beta-D-glucuronosyl-3-beta-D-galactosyl-4-beta-D-galactosyl-O-beta-D-xylosylprotein + H+ + UDP  (Golgi apparatus)
   Genes: B3GAT1 or B3GAT2 or B3GAT3

5. MAR07206, EC 2.4.1.174
   3-beta-D-glucuronosyl-3-beta-D-galactosyl-4-beta-D-galactosyl-O-beta-D-xylosylprotein + UDP-N-acetyl-D-galactosamine → chondroitin sulfate precursor (GalNAc-GlcA-(Gal)2-Xyl-L-Ser (protein)) + H+ + UDP  (Golgi apparatus)
   Genes: CSGALNACT1 or CSGALNACT2

6. MAR07491, EC 2.8.2.5, 2.8.2.35
   chondroitin sulfate precursor (GalNAc-GlcA-(Gal)2-Xyl-L-Ser (protein)) + 2 PAPS → chondroitin sulfate A (GalNAc4S-GlcA), B (IdoA2S-GalNAc4S), and E (GalNAc4,6diS-GlcA), precursor 1 + 2 H+ + 2 PAP  (Golgi apparatus)
   Genes: CHST12 or CHST14 or CHST11 or CHST13

7. MAR07492, EC 2.8.2.17
   chondroitin sulfate A (GalNAc4S-GlcA), B (IdoA2S-GalNAc4S), and E (GalNAc4,6diS-GlcA), precursor 1 + 2 PAPS → chondroitin sulfate E (GalNAc4,6diS-GlcA), precursor 2 + 2 H+ + 2 PAP  (Golgi apparatus)
   Genes: CHST7

8. MAR07493, EC 2.4.1.175, 2.4.1.226
   chondroitin sulfate E (GalNAc4,6diS-GlcA), precursor 2 + UDP-glucuronate → chondroitin sulfate E (GalNAc4,6diS-GlcA), precursor 3 + H+ + UDP  (Golgi apparatus)
   Genes: CHPF2 or CHPF or CHSY1 or CHSY3

9. MAR07494, EC 2.4.1.226
   chondroitin sulfate E (GalNAc4,6diS-GlcA), precursor 3 + UDP-N-acetylglucosamine → chondroitin sulfate E (GalNAc4,6diS-GlcA), precursor 4 + H+ + UDP  (Golgi apparatus)
   Genes: CHPF or CHSY1 or CSGALNACT1 or CSGALNACT2 or CHSY3

10. MAR07551
   chondroitin sulfate E (GalNAc4,6diS-GlcA), precursor 4 + PAPS → chondroitin sulfate E (GalNAc4,6diS-GlcA), precursor 5a + H+ + PAP  (Golgi apparatus)
   Genes: CHST12 or CHST14 or CHST11 or CHST13

11. MAR07553, EC 2.8.2.17
   chondroitin sulfate E (GalNAc4,6diS-GlcA), precursor 5a + PAPS → chondroitin sulfate E (GalNAc4,6diS-GlcA) proteoglycan + H+ + PAP  (Golgi apparatus)
   Genes: CHST7

12. MAR07552, EC 2.8.2.17, 2.8.2.33
   chondroitin sulfate E (GalNAc4,6diS-GlcA), precursor 4 + PAPS → chondroitin sulfate E (GalNAc4,6diS-GlcA), precursor 5b + H+ + PAP  (Golgi apparatus)
   Genes: CHST3 or CHST7 or CHST15

13. MAR07554
   chondroitin sulfate E (GalNAc4,6diS-GlcA), precursor 5b + PAPS → chondroitin sulfate E (GalNAc4,6diS-GlcA) proteoglycan + H+ + PAP  (Golgi apparatus)
   Evidence: PMID 10956661

14. MAR07495, EC 2.4.1.175, 2.4.1.226
   chondroitin sulfate A (GalNAc4S-GlcA), B (IdoA2S-GalNAc4S), and E (GalNAc4,6diS-GlcA), precursor 1 + UDP-glucuronate → chondroitin sulfate A (GalNAc4S-GlcA) and B (IdoA2S-GalNAc4S), precursor 2 + H+ + UDP  (Golgi apparatus)
   Genes: CHPF2 or CHPF or CHSY1 or CHSY3

15. MAR07496, EC 2.4.1.226
   chondroitin sulfate A (GalNAc4S-GlcA) and B (IdoA2S-GalNAc4S), precursor 2 + UDP-N-acetylglucosamine → chondroitin sulfate A (GalNAc4S-GlcA) and B (IdoA2S-GalNAc4S), precursor 3 + H+ + UDP  (Golgi apparatus)
   Genes: CHPF or CHSY1 or CSGALNACT1 or CSGALNACT2 or CHSY3

16. MAR07497
   chondroitin sulfate A (GalNAc4S-GlcA) and B (IdoA2S-GalNAc4S), precursor 3 → chondroitin sulfate B (IdoA2S-GalNAc4S), precursor 4  (Golgi apparatus)

17. MAR07509, EC 2.8.2.5, 2.8.2.35
   chondroitin sulfate B (IdoA2S-GalNAc4S), precursor 4 + PAPS → chondroitin sulfate B (IdoA2S-GalNAc4s), precursor 5 + H+ + PAP  (Golgi apparatus)
   Genes: CHST12 or CHST14 or CHST11 or CHST13

18. MAR07510, EC 5.1.3.19, 2.8.2.-
   chondroitin sulfate B (IdoA2S-GalNAc4s), precursor 5 + PAPS → chondroitin sulfate B - dermatan sulfate (IdoA2S-GalNAc4S) proteoglycan + H+ + PAP  (Golgi apparatus)
   Genes: DSE or UST

19. MAR07498
   chondroitin sulfate A (GalNAc4S-GlcA) and B (IdoA2S-GalNAc4S), precursor 3 + PAPS → chondroitin sulfate A (GalNAc4S-GlcA) proteoglycan + H+ + PAP  (Golgi apparatus)
   Genes: CHST12 or CHST14 or CHST11 or CHST13

20. MAR07519, EC 2.8.2.17, 2.8.2.33
   chondroitin sulfate precursor (GalNAc-GlcA-(Gal)2-Xyl-L-Ser (protein)) + 2 PAPS → chondroitin sulfate C (GalNAc6S-GlcA) and D (GlcNAc6S-GlcA2S), precursor 1 + 2 H+ + 2 PAP  (Golgi apparatus)
   Genes: CHST3 or CHST7 or CHST15

21. MAR07490
   chondroitin sulfate C (GalNAc6S-GlcA) and D (GlcNAc6S-GlcA2S), precursor 1 + 2 PAPS → chondroitin sulfate E (GalNAc4,6diS-GlcA), precursor 2 + 2 H+ + 2 PAP  (Golgi apparatus)

22. MAR07520, EC 2.4.1.175, 2.4.1.226
   chondroitin sulfate C (GalNAc6S-GlcA) and D (GlcNAc6S-GlcA2S), precursor 1 + UDP-glucuronate → chondroitin sulfate C (GalNAc6S-GlcA), precursor 2 + H+ + UDP  (Golgi apparatus)
   Genes: CHPF2 or CHPF or CHSY1 or CHSY3

23. MAR07521, EC 2.4.1.226
   chondroitin sulfate C (GalNAc6S-GlcA), precursor 2 + UDP-N-acetylglucosamine → chondroitin sulfate C (GalNAc6S-GlcA), precursor 3 + H+ + UDP  (Golgi apparatus)
   Genes: CHPF or CHSY1 or CSGALNACT1 or CSGALNACT2 or CHSY3

24. MAR07522, EC 2.8.2.17, 2.8.2.33
   chondroitin sulfate C (GalNAc6S-GlcA), precursor 3 + PAPS → chondroitin sulfate C (GalNAc6S-GlcA) proteoglycan + H+ + PAP  (Golgi apparatus)
   Genes: CHST3 or CHST7 or CHST15

25. MAR07534, EC 2.8.2.-
   chondroitin sulfate C (GalNAc6S-GlcA) and D (GlcNAc6S-GlcA2S), precursor 1 + PAPS → chondroitin sulfate D (GlcNAc6S-GlcA2S) precursor 2 + H+ + PAP  (Golgi apparatus)
   Genes: UST

26. MAR07535, EC 2.4.1.175, 2.4.1.226
   chondroitin sulfate D (GlcNAc6S-GlcA2S) precursor 2 + UDP-glucuronate → chondroitin sulfate D (GlcNAc6S-GlcA2S), precursor 3 + H+ + UDP  (Golgi apparatus)
   Genes: CHPF2 or CHPF or CHSY1 or CHSY3

27. MAR07536, EC 2.4.1.226
   chondroitin sulfate D (GlcNAc6S-GlcA2S), precursor 3 + UDP-N-acetylglucosamine → chondroitin sulfate D (GlcNAc6S-GlcA2S), precursor 4 + H+ + UDP  (Golgi apparatus)
   Genes: CHPF or CHSY1 or CSGALNACT1 or CSGALNACT2 or CHSY3

28. MAR07537, EC 2.8.2.17, 2.8.2.33
   chondroitin sulfate D (GlcNAc6S-GlcA2S), precursor 4 + PAPS → chondroitin sulfate D (GlcNAc6S-GlcA2S), precursor 5 + H+ + PAP  (Golgi apparatus)
   Genes: CHST3 or CHST7 or CHST15

29. MAR07538, EC 2.8.2.-
   chondroitin sulfate D (GlcNAc6S-GlcA2S), precursor 5 + PAPS → chondroitin sulfate D (GlcNAc6S-GlcA2S) proteoglycan + H+ + PAP  (Golgi apparatus)
   Genes: UST

30. MAR07207, EC 2.4.1.223
   3-beta-D-glucuronosyl-3-beta-D-galactosyl-4-beta-D-galactosyl-O-beta-D-xylosylprotein + UDP-N-acetylglucosamine → H+ + heparan sulfate, precursor 1 + UDP  (Golgi apparatus)
   Genes: EXTL3 or EXTL2

31. MAR07208, EC 2.4.1.224, 2.4.1.225
   heparan sulfate, precursor 1 + UDP-glucuronate → H+ + heparan sulfate, precursor 2 + UDP  (Golgi apparatus)
   Genes: EXT2 and EXT1

32. MAR07209, EC 2.4.1.223, 2.4.1.224, 2.4.1.225
   heparan sulfate, precursor 2 + UDP-N-acetylglucosamine → H+ + heparan sulfate, precursor 3 + UDP  (Golgi apparatus)
   Genes: (EXT2 and EXT1) or EXTL3 or EXTL1

33. MAR07210, EC 2.4.1.224, 2.4.1.225
   heparan sulfate, precursor 3 + UDP-glucuronate → H+ + heparan sulfate, precursor 4 + UDP  (Golgi apparatus)
   Genes: EXT2 and EXT1

34. MAR07211, EC 2.4.1.223, 2.4.1.224, 2.4.1.225
   heparan sulfate, precursor 4 + UDP-N-acetylglucosamine → H+ + heparan sulfate, precursor 5 + UDP  (Golgi apparatus)
   Genes: (EXT2 and EXT1) or EXTL3 or EXTL1

35. MAR07212, EC 2.4.1.224, 2.4.1.225
   heparan sulfate, precursor 5 + UDP-glucuronate → H+ + heparan sulfate, precursor 6 + UDP  (Golgi apparatus)
   Genes: EXT2 and EXT1

36. MAR07213, EC 2.4.1.223, 2.4.1.224, 2.4.1.225
   heparan sulfate, precursor 6 + UDP-N-acetylglucosamine → H+ + heparan sulfate, precursor 7 + UDP  (Golgi apparatus)
   Genes: (EXT2 and EXT1) or EXTL3 or EXTL1

37. MAR07214, EC 2.4.1.224, 2.4.1.225
   heparan sulfate, precursor 7 + UDP-glucuronate → H+ + heparan sulfate, precursor 8 + UDP  (Golgi apparatus)
   Genes: EXT2 and EXT1

38. MAR07215, EC 2.4.1.223, 2.4.1.224, 2.4.1.225
   heparan sulfate, precursor 8 + UDP-N-acetylglucosamine → H+ + heparan sulfate, precursor 9 + UDP  (Golgi apparatus)
   Genes: (EXT2 and EXT1) or EXTL3 or EXTL1

39. MAR07216, EC 2.8.2.8
   4 H2O + heparan sulfate, precursor 9 + 4 PAPS → 4 acetate + 4 H+ + heparan sulfate, precursor 10 + 4 PAP  (Golgi apparatus)
   Genes: NDST1 or NDST4 or NDST3 or NDST2

40. heparosan-N-sulfate-D-glucuronate glucurono-5-epimerase, EC 5.1.3.17
   heparan sulfate, precursor 10 → heparan sulfate, precursor 11  (Golgi apparatus)
   Genes: GLCE

41. MAR07218, EC 2.8.2.-
   heparan sulfate, precursor 11 + 2 PAPS → 2 H+ + heparan sulfate, precursor 12 + 2 PAP  (Golgi apparatus)
   Genes: HS2ST1

42. MAR07219, EC 2.8.2.-
   heparan sulfate, precursor 12 + 3 PAPS → 3 H+ + heparan sulfate, precursor 13 + 3 PAP  (Golgi apparatus)
   Genes: HS6ST1 or HS6ST2 or HS6ST3

43. MAR07220, EC 2.8.2.23
   heparan sulfate, precursor 13 + PAPS → H+ + heparan sulfate, precursor 14 + PAP  (Golgi apparatus)
   Genes: HS3ST1 or HS3ST4 or HS3ST5

44. MAR07221, EC 2.8.2.23, 2.8.2.29
   heparan sulfate, precursor 14 + PAPS → H+ + heparan sulfate, precursor 15 + PAP  (Golgi apparatus)
   Genes: HS3ST2 or HS3ST4 or HS3ST5

45. MAR07222, EC 2.8.2.23, 2.8.2.30
   heparan sulfate, precursor 15 + PAPS → H+ + heparan sulfate proteoglycan + PAP  (Golgi apparatus)
   Genes: HS3ST1 or HS3ST3B1 or HS3ST3A1 or HS3ST6 or HS3ST4 or HS3ST5

Genes: XYLT2, XYLT1, B4GALT7, B3GALT6, B3GAT1, B3GAT2, B3GAT3, CSGALNACT1, CSGALNACT2, EXTL3, EXTL2, EXT2, EXT1, EXTL1, NDST1, NDST4, NDST3, NDST2, GLCE, HS2ST1, HS6ST1, HS6ST2, HS6ST3, HS3ST1, HS3ST4, HS3ST5, HS3ST2, HS3ST3B1, HS3ST3A1, HS3ST6, CHST12, CHST14, CHST11, CHST13, CHST7, CHPF2, CHPF, CHSY1, CHSY3, DSE, UST, CHST3, CHST15

Subsystem: Chondroitin / heparan sulfate biosynthesis